A KEGG organism pathway
Organism: Corynebacterium diphtheriae BH8 (Prokaryotes > Bacteria > Actinomycetota > Corynebacterium)
Genes are placed on KEGG's reference pathway by orthology. The organism may not use every step.

## Reaction sequence 1
(1) Decaprenol phosphate + UDP-N-acetyl-D-glucosamine => GlcNAc-pyrophosphoryldecaprenol. UDP-N-acetyl-D-glucosamine + Decaprenol phosphate <=> UMP + GlcNAc-pyrophosphoryldecaprenol (R12075, EC 2.7.8.35). Catalysed by UDP-GlcNAc:undecaprenyl-phosphate/decaprenyl-phosphate GlcNAc-1-phosphate transferase: rfe (CDBH8_1020).
(2) GlcNAc-pyrophosphoryldecaprenol + dTDP-L-rhamnose => Rhamnosyl-N-acetyl-glucosaminyl-decaprenyl diphosphate. dTDP-L-rhamnose + GlcNAc-pyrophosphoryldecaprenol <=> dTDP + Rhamnosyl-N-acetyl-glucosaminyl-decaprenyl diphosphate (R12077, EC 2.4.1.289). Catalysed by N-acetylglucosaminyl-diphospho-decaprenol L-rhamnosyltransferase: wbbL (CDBH8_0642).
(3) Rhamnosyl-N-acetyl-glucosaminyl-decaprenyl diphosphate + UDP-alpha-D-galactofuranose => Glycolipid 3. UDP-alpha-D-galactofuranose + Rhamnosyl-N-acetyl-glucosaminyl-decaprenyl diphosphate <=> UDP + Glycolipid 3 (R12078, EC 2.4.1.287). Catalysed by rhamnopyranosyl-N-acetylglucosaminyl-diphospho-decaprenol beta-1,3/1,4-galactofuranosyltransferase: CDBH8_0170.
(4) Glycolipid 3 => Glycolipid 4. UDP-alpha-D-galactofuranose + Glycolipid 3 <=> UDP + Glycolipid 4 (R12079, EC 2.4.1.287). Catalysed by rhamnopyranosyl-N-acetylglucosaminyl-diphospho-decaprenol beta-1,3/1,4-galactofuranosyltransferase: CDBH8_0170.
(5) Glycolipid 4 => Glycolipid 5. UDP-alpha-D-galactofuranose + Glycolipid 4 <=> UDP + Glycolipid 5 (R12080, EC 2.4.1.288). Catalysed by galactofuranosylgalactofuranosylrhamnosyl-N-acetylglucosaminyl-diphospho-decaprenol beta-1,5/1,6-galactofuranosyltransferase: glfT (CDBH8_2174).

## Further reactions
AGP + Trehalose monomycolate => mAGP. Trehalose monomycolate + AGP <=> alpha,alpha-Trehalose + mAGP (R13278, EC 2.3.1.-). Catalysed by diacylglycerol O-acyltransferase / trehalose O-mycolyltransferase / mycolyltransferase Ag85: cmtB (CDBH8_2170).

## Other genes on the map
aftA (CDBH8_0163): arabinofuranosyl transferase A [K13686; EC 2.4.2.46]
aftB (CDBH8_2171): arabinofuranosyltrasnferase [K13687; EC 2.4.2.-]
aftC (CDBH8_1664): arabinofuranosyl transferase C [K16647; EC 2.4.2.47]
aftD (CDBH8_2145): arabinofuranosyltransferase [K16648; EC 2.4.2.-]
lytR1 (CDBH8_0641): membrane-bound protein [K27775]

This pathway is Arabinogalactan biosynthesis - Mycobacterium - Corynebacterium diphtheriae BH8.
KEGG pathway cdb00572
Class: Metabolism > Glycan biosynthesis and metabolism

## Modules complete in this genome
Galactofuranan biosynthesis, decaprenyl phosphate + UDP-GlcNAc (+ dTDP-Rha/UDP-Galf) => GL-5 (M00888)
